Generated from BioCyc Pathway/Genome Database (eriwitt/SBMLComp): adenine salvage
Organism: an organism or community that the file does not name
3 reactions and 2 genes.
The model file names no subsystems; reactions are grouped by the subsystem or pathway that their identifiers have in BiGG, VMH, KEGG or MetaCyc, so a group may be only a fragment of its pathway.

1. AMP:pyrophosphate phosphoribosyltransferase, EC 2.4.2.7
   adenine + 5-phospho-alpha-D-ribose 1-diphosphate → AMP + diphosphate  (CCO-CYTOSOL)

2. Adenine aminohydrolase, EC 3.5.4.2
   H+ + H2O + adenine → ammonium + hypoxanthine  (CCO-CYTOSOL)
   Genes: SFUM_RS02130

3. IMP:pyrophosphate phosphoribosyltransferase, EC 2.4.2.8
   hypoxanthine + 5-phospho-alpha-D-ribose 1-diphosphate → IMP + diphosphate  (CCO-CYTOSOL)
   Genes: SFUM_RS07380

Genes: SFUM_RS07380, SFUM_RS02130